One subsystem of filtered-Reactions.tbl (DriesClose/Validation-PaRMMoSaHN), a genome-scale metabolic model of an organism or community that the file does not name: 6 reactions and 2 genes.

reaction | equation | compartment | EC | gene rule | PMID
D-glucose-6-phosphate aldose-ketose-isomerase | D-glucose-6-phosphate <=> D-fructose-6-phosphate | cytosol | 5.3.1.9 | BCPNCO_13750 | -
D-mannose-6-phosphate aldose-ketose-isomerase | D-mannose-6-phosphate <=> D-fructose-6-phosphate | cytosol | 5.3.1.8 | BCPNCO_14920 | -
beta-D-Glucose 6-phosphate ketol-isomerase | beta-D-Glucose 6-phosphate <=> D-fructose-6-phosphate | cytosol | 5.3.1.9 | BCPNCO_13750 | -
alpha-D-Glucose 6-phosphate ketol-isomerase | D-glucose-6-phosphate <=> beta-D-Glucose 6-phosphate | cytosol | 5.3.1.9 | BCPNCO_13750 | -
D-mannose-6-phosphate aldose-ketose-isomerase | D-mannose-6-phosphate <=> 6-O-phosphonato-beta-D-fructofuranose | cytosol | 5.3.1.8 | BCPNCO_14920 | -
alpha-D-Glucose 6-phosphate ketol-isomerase | 6-O-phosphonato-alpha-D-glucopyranose <=> 6-O-phosphonato-beta-D-fructofuranose | cytosol | 5.3.1.9 | BCPNCO_13750 | -

Genes: BCPNCO_13750, BCPNCO_14920

Subsystem: 1,5-anhydrofructose degradation